Fatty acid oxidation in Kocuria palustris PEL
Subsystem of AGORA 1.03 Kocuria palustris PEL, a genome-scale metabolic model of Kocuria palustris PEL. It holds 8 reactions and 11 genes.

- Acetyl-CoA + Butanoyl-CoA <-> 3-Oxohexanoyl-CoA + CoA in the cytosol. acetyl-CoA C-acyltransferase (butanoyl-CoA) (r) (EC 2.3.1.16, 2.3.1.9), encoded by (g.25806.CDS.437 or g.25806.CDS.1576 or g.25806.CDS.1996 or g.25806.CDS.1390 or g.25806.CDS.1498) or (g.25806.CDS.1576 or g.25806.CDS.437 or g.25806.CDS.1390 or g.25806.CDS.1498 or g.25806.CDS.1996).
- Acetyl-CoA + Hexanoyl-CoA (n-C6:0CoA) <-> 3-Oxooctanoyl-CoA + CoA in the cytosol. acetyl-CoA C-acyltransferase (hexanoyl-CoA) (r) (EC 2.3.1.9), encoded by g.25806.CDS.1576 or g.25806.CDS.437 or g.25806.CDS.1498 or g.25806.CDS.1390 or g.25806.CDS.1996.
- Acetyl-CoA + Octanoyl-CoA (n-C8:0CoA) <-> 3-Oxodecanoyl-CoA + CoA in the cytosol. acetyl-CoA C-acyltransferase (octanoyl-CoA) (r) (EC 2.3.1.16, 2.3.1.9), encoded by g.25806.CDS.1996 or g.25806.CDS.1390 or g.25806.CDS.1498 or g.25806.CDS.437 or g.25806.CDS.1576.
- Acetyl-CoA + Decanoyl-CoA (n-C10:0CoA) <-> 3-Oxododecanoyl-CoA + CoA in the cytosol. acetyl-CoA C-acyltransferase (decanoyl-CoA) (r) (EC 2.3.1.9), encoded by g.25806.CDS.1390 or g.25806.CDS.1498 or g.25806.CDS.1996 or g.25806.CDS.1576 or g.25806.CDS.437.
- Acetyl-CoA + Dodecanoyl-CoA (n-C12:0CoA) <-> 3-Oxotetradecanoyl-CoA + CoA in the cytosol. acetyl-CoA C-acyltransferase (dodecanoyl-CoA) (r) (EC 2.3.1.16, 2.3.1.9), encoded by g.25806.CDS.1996 or g.25806.CDS.1498 or g.25806.CDS.1390 or g.25806.CDS.437 or g.25806.CDS.1576.
- Acetyl-CoA + Tetradecanoyl-CoA (n-C14:0CoA) <-> 3-oxopalmitoyl-CoA(4-) + CoA in the cytosol. acetyl-CoA C-acyltransferase (tetradecanoyl-CoA) (r) (EC 2.3.1.155, 2.3.1.16, 2.3.1.9), encoded by g.25806.CDS.1996 or g.25806.CDS.1390 or g.25806.CDS.1498 or g.25806.CDS.437 or g.25806.CDS.1576.
- acyl carrier protein + Acetyl-CoA <-> Acetyl-ACP + CoA in the cytosol. Acetyl Coenzyme A Acp Transacylase (EC 2.3.1.-, 2.3.1.179, 2.3.1.180), encoded by (g.25806.CDS.1915 or g.25806.CDS.1229 or g.25806.CDS.1551 or g.25806.CDS.1554) and g.25806.CDS.1307.
- acyl carrier protein + Malonyl-CoA <-> CoA + Malonyl-[acyl-carrier protein] in the cytosol. Malonyl Coenzyme A-Acp Transacylase (EC 2.3.1.-, 2.3.1.0, 2.3.1.39), encoded by g.25806.CDS.1966.